KBase model GCF_000183135.1: Purine metabolism
Organism: Paludibacter propionicigenes WB4
49 reactions and 30 genes.
The model file names no subsystems; reactions are grouped by the subsystem or pathway that their identifiers have in BiGG, VMH, KEGG or MetaCyc, so a group may be only a fragment of its pathway.

1. guanosine-3',5'-bis(diphosphate) 3'-diphosphohydrolase (rxn00242_c0), EC 3.1.7.2
   H2O + Guanosine 3',5'-bis(diphosphate) => PPi + GDP  (cytosol)
   Genes: PALPR_RS09430

2. ATP:AMP phosphotransferase (rxn00097_c0), EC 2.7.4.3
   ATP + AMP + H+ <=> 2 ADP  (cytosol)
   Genes: PALPR_RS11695

3. AMP phosphoribohydrolase (rxn00131_c0), EC 3.2.2.4
   H2O + AMP <=> ribose-5-phosphate + Adenine  (cytosol)
   Genes: PALPR_RS03595

4. Adenine aminohydrolase (rxn00926_c0), EC 3.5.4.2
   H2O + H+ + Adenine => NH3 + HYXN  (cytosol)
   Genes: PALPR_RS06900

5. IMP:diphosphate phospho-D-ribosyltransferase (rxn00836_c0), EC 2.4.2.8
   PRPP + HYXN => PPi + H+ + IMP  (cytosol)
   Genes: PALPR_RS11690

6. IMP:L-aspartate ligase (GDP-forming) (rxn00838_c0), EC 6.3.4.4
   GTP + L-Aspartate + IMP => Phosphate + GDP + 2 H+ + Adenylosuccinate  (cytosol)
   Genes: PALPR_RS14775

7. N6-(1,2-dicarboxyethyl)AMP AMP-lyase (fumarate-forming) (rxn00800_c0), EC 4.3.2.2
   Adenylosuccinate <=> AMP + Fumarate  (cytosol)
   Genes: PALPR_RS10955

8. 1-(5'-Phosphoribosyl)-5-amino-4-(N-succinocarboxamide)-imidazole AMP-lyase (rxn03136_c0), EC 4.3.2.2
   SAICAR <=> H+ + Fumarate + AICAR  (cytosol)
   Genes: PALPR_RS10955

9. 10-Formyltetrahydrofolate:5'-phosphoribosyl-5-amino-4-imidazolecarboxamide formyltransferase (rxn03137_c0), EC 2.1.2.3
   10-Formyltetrahydrofolate + AICAR <=> Tetrahydrofolate + FAICAR  (cytosol)
   Genes: PALPR_RS10305

10. 10-Formyltetrahydrofolate:5'-phosphoribosylglycinamide formyltransferase (rxn03004_c0), EC 2.1.2.2
   10-Formyltetrahydrofolate + GAR <=> H+ + Tetrahydrofolate + N-Formyl-GAR  (cytosol)
   Genes: PALPR_RS10785

11. 5'-Phosphoribosylformylglycinamide:L-glutamine amido-ligase (ADP-forming) (rxn03084_c0), EC 6.3.5.3
   H2O + ATP + L-Glutamine + N-Formyl-GAR => ADP + Phosphate + L-Glutamate + H+ + 5'-Phosphoribosylformylglycinamidine  (cytosol)
   Genes: PALPR_RS03765

12. 2-(Formamido)-N1-(5-phosphoribosyl)acetamidine cyclo-ligase (ADP-forming) (rxn02937_c0), EC 6.3.3.1
   ATP + 5'-Phosphoribosylformylglycinamidine <=> ADP + Phosphate + H+ + AIR  (cytosol)
   Genes: PALPR_RS06415

13. IMP 1,2-hydrolase (decyclizing) (rxn00832_c0), EC 2.1.2.3, 3.5.4.10
   H2O + IMP <=> FAICAR  (cytosol)
   Genes: PALPR_RS10305

14. Inosine 5'-monophosphate phosphohydrolase (rxn00831_c0), EC 3.1.3.5, 3.1.3.99
   H2O + IMP => Phosphate + Inosine  (cytosol)
   Genes: PALPR_RS09210 and PALPR_RS09205

15. inosine:phosphate alpha-D-ribosyltransferase (rxn01358_c0), EC 2.4.2.1, 2.4.2.15
   Phosphate + Inosine <=> HYXN + Ribose 1-phosphate  (cytosol)
   Genes: PALPR_RS10935 and PALPR_RS02100

16. Deoxyinosine:orthophosphate ribosyltransferase (rxn01985_c0), EC 2.4.2.1, 2.4.2.4
   Phosphate + Deoxyinosine <=> HYXN + deoxyribose-1-phosphate  (cytosol)
   Genes: PALPR_RS10935 and PALPR_RS02100

17. Deoxyadenosine:orthophosphate ribosyltransferase (rxn01859_c0), EC 2.4.2.1
   Phosphate + Deoxyadenosine <=> Adenine + deoxyribose-1-phosphate  (cytosol)
   Genes: PALPR_RS10935 and PALPR_RS02100

18. AMP:diphosphate phospho-D-ribosyltransferase (rxn00139_c0), EC 2.4.2.7, 2.4.2.8
   PRPP + Adenine => PPi + AMP + H+  (cytosol)
   Genes: PALPR_RS08455

19. Adenosine:phosphate alpha-D-ribosyltransferase (rxn01138_c0), EC 2.4.2.1
   Phosphate + Adenosine <=> Adenine + Ribose 1-phosphate  (cytosol)
   Genes: PALPR_RS10935 and PALPR_RS02100

20. guanosine:phosphate alpha-D-ribosyltransferase (rxn01548_c0), EC 2.4.2.1, 2.4.2.15
   Phosphate + Guanosine <=> Guanine + Ribose 1-phosphate  (cytosol)
   Genes: PALPR_RS10935 and PALPR_RS02100

21. GMP:diphosphate 5-phospho-alpha-D-ribosyltransferase (rxn00915_c0), EC 2.4.2.22, 2.4.2.7, 2.4.2.8
   PRPP + Guanine => PPi + H+ + GMP  (cytosol)
   Genes: PALPR_RS11690

22. Guanosine 5'-monophosphate phosphohydrolase (rxn00913_c0), EC 3.1.3.5
   H2O + GMP => Phosphate + Guanosine  (cytosol)
   Genes: PALPR_RS09210 and PALPR_RS09205

23. ATP:GMP phosphotransferase (rxn00239_c0), EC 2.7.4.8
   ATP + H+ + GMP <=> ADP + GDP  (cytosol)
   Genes: PALPR_RS03360

24. Deoxyguanosine:orthophosphate ribosyltransferase (rxn01446_c0), EC 2.4.2.1, 2.4.2.4
   Phosphate + Deoxyguanosine <=> Guanine + deoxyribose-1-phosphate  (cytosol)
   Genes: PALPR_RS10935 and PALPR_RS02100

25. Xanthosine:orthophosphate ribosyltransferase (rxn01649_c0), EC 2.4.2.-, 2.4.2.1
   Phosphate + Xanthosine <=> XAN + Ribose 1-phosphate  (cytosol)
   Genes: PALPR_RS10935 and PALPR_RS02100

26. XMP:pyrophosphate phosphoribosyltransferase (rxn01544_c0), EC 2.4.2.22, 2.4.2.8
   PRPP + XAN => PPi + H+ + XMP  (cytosol)
   Genes: PALPR_RS11690

27. Xanthosine-5'-phosphate:L-glutamine amido-ligase (AMP-forming) (rxn00917_c0), EC 6.3.5.2
   H2O + ATP + L-Glutamine + XMP => PPi + AMP + L-Glutamate + 3 H+ + GMP  (cytosol)
   Genes: PALPR_RS07750

28. Xanthosine 5'-phosphate phosphohydrolase (rxn01961_c0), EC 3.1.3.5
   H2O + XMP => Phosphate + Xanthosine  (cytosol)
   Genes: PALPR_RS09210 and PALPR_RS09205

29. IMP:NAD+ oxidoreductase (rxn00834_c0), EC 1.1.1.205
   H2O + NAD + IMP <=> NADH + H+ + XMP  (cytosol)
   Genes: PALPR_RS09425

30. 1-(5-Phospho-D-ribosyl)-5-amino-4-imidazolecarboxylate carboxy-lyase (rxn02938_c0), EC 4.1.1.21
   H+ + 5'-Phosphoribosyl-4-carboxy-5-aminoimidazole => CO2 + AIR  (cytosol)
   Genes: PALPR_RS14215 or PALPR_RS14215

31. 2'-Deoxyguanosine 5'-monophosphate phosphohydrolase (rxn01445_c0), EC 3.1.3.5
   H2O + dGMP => Phosphate + Deoxyguanosine  (cytosol)
   Genes: PALPR_RS09210 and PALPR_RS09205

32. dGTP triphosphohydrolase (rxn01352_c0), EC 3.1.5.1
   H2O + dGTP <=> Deoxyguanosine + Triphosphate  (cytosol)
   Genes: PALPR_RS09935 and PALPR_RS12115

33. rxn04457 (rxn04457_c0)
   5-Hydroxy-2-oxo-4-ureido-2,5-dihydro-1H-imidazole-5-carboxylate => CO2 + (R)-Allantoin  (cytosol)

34. 5-phosphoribosylamine:diphosphate phospho-alpha-D-ribosyltransferase (glutamate-amidating) (rxn00790_c0), EC 2.4.2.14
   H2O + L-Glutamine + PRPP => PPi + L-Glutamate + H+ + 5-Phosphoribosylamine  (cytosol)
   Genes: PALPR_RS03945

35. 5-Phospho-D-ribosylamine:glycine ligase (ADP-forming) (rxn02895_c0), EC 6.3.4.13
   ATP + Glycine + 5-Phosphoribosylamine => ADP + Phosphate + H+ + GAR  (cytosol)
   Genes: PALPR_RS10820

36. ATP:GDP phosphotransferase (rxn00237_c0), EC 2.7.4.6
   ATP + GDP <=> ADP + GTP  (cytosol)
   Genes: PALPR_RS11935

37. Adenosine 5'-monophosphate phosphohydrolase (rxn00132_c0), EC 3.1.3.5
   H2O + AMP => Phosphate + Adenosine  (cytosol)
   Genes: PALPR_RS09210 and PALPR_RS09205

38. ATP:(d)GMP phosphotransferase (rxn01509_c0), EC 2.7.4.12, 2.7.4.8
   ATP + H+ + dGMP <=> ADP + dGDP  (cytosol)
   Genes: PALPR_RS03360

39. ATP:dGDP phosphotransferase (rxn01353_c0), EC 2.7.4.6
   ATP + dGDP <=> ADP + dGTP  (cytosol)
   Genes: PALPR_RS11935

40. 1-(5-Phosphoribosyl)-5-amino-4-carboxyimidazole:L-aspartate ligase (ADP-forming) (rxn03147_c0), EC 6.3.2.6
   ATP + L-Aspartate + 5'-Phosphoribosyl-4-carboxy-5-aminoimidazole => ADP + Phosphate + H+ + SAICAR  (cytosol)
   Genes: PALPR_RS02420

41. ATP:IDP phosphotransferase (rxn00515_c0), EC 2.7.4.6
   ATP + IDP <=> ADP + ITP  (cytosol)
   Genes: PALPR_RS11935

42. ATP:sulfate adenylyltransferase (rxn00379_c0), EC 2.7.7.4
   ATP + Sulfate <=> PPi + APS  (cytosol)
   Genes: PALPR_RS12710 or PALPR_RS12715

43. ATP:GTP 3'-diphosphotransferase (rxn00303_c0), EC 2.7.6.5
   ATP + GTP <=> AMP + 2 H+ + Guanosine 5'-triphosphate,3'-diphosphate  (cytosol)
   Genes: PALPR_RS07380 or PALPR_RS09430

44. ATP:dAMP phosphotransferase (rxn01127_c0), EC 2.7.4.11, 2.7.4.3
   ATP + H+ + dAMP <=> ADP + dADP  (cytosol)
   Genes: PALPR_RS11695

45. ATP:dADP phosphotransferase (rxn00839_c0), EC 2.7.4.6
   ATP + dADP <=> ADP + dATP  (cytosol)
   Genes: PALPR_RS11935

46. 2',3'-Cyclic AMP 3'-nucleotidohydrolase (rxn02521_c0), EC 3.1.4.16
   H2O + 2',3'-Cyclic AMP => H+ + 3'-AMP  (cytosol)
   Genes: PALPR_RS13350

47. 2',3'-Cyclic GMP 3'-nucleotidohydrolase (rxn03483_c0), EC 3.1.4.16
   H2O + 2',3'-Cyclic GMP => H+ + Gp  (cytosol)
   Genes: PALPR_RS13350

48. 2'-Deoxyadenosine 5'-monophosphate phosphohydrolase (rxn01507_c0), EC 3.1.3.5
   H2O + dAMP => Phosphate + Deoxyadenosine  (cytosol)
   Genes: PALPR_RS09210 and PALPR_RS09205

49. 2'-Deoxyadenosine 5'-triphosphate:oxydized-thioredoxin 2'-oxidoreductase (rxn05232_c0), EC 1.17.4.2
   ATP + trdrd => H2O + dATP + trdox  (cytosol)